One subsystem of AGORA2 Escherichia coli E110019, a genome-scale metabolic model of Escherichia coli E110019, version 2.01: 4 reactions and 7 genes.

1. Diphosphomevalonate Decarboxylase, Cytosol
   (R)-5-Diphosphomevalonate + ATP => ADP + CO2 + Isopentenyl diphosphate + phosphate  (cytosol)
   Genes: WP_000137657.1

2. Isopentenyl-Diphosphate D-Isomerase, EC 5.3.3.2
   Isopentenyl diphosphate <=> Dimethylallyl diphosphate  (cytosol)
   Genes: WP_001192804.1 or ECE110019_RS19810

3. (2E,6E)-farnesyl-diphosphate diphosphate-lyase(alpha-farnesene-forming)
   Farnesyl diphosphate <=> alpha-Farnesene + Diphosphate  (cytosol)
   Genes: ECE110019_RS15125 or WP_000918470.1

4. Mevalonate Kinase (ATP) Cytosol
   ATP + (R)-mevalonate => (R)-5-phosphonatomevalonate(3-) + ADP + H+  (cytosol)
   Genes: ECE110019_RS15225 or WP_001219312.1

Subsystem: Squalene and cholesterol synthesis